Fatty Acid Degradation in [Clostridium] sp. CAG:7 (metagenomic species pangenome msp_0079)
Subsystem of Gut microbiome atlas model msp_0079, a genome-scale metabolic model of [Clostridium] sp. CAG:7 (metagenomic species pangenome msp_0079). It holds 11 reactions.
The model file names no subsystems; reactions are grouped by the subsystem or pathway that their identifiers have in BiGG, VMH, KEGG or MetaCyc, so a group may be only a fragment of its pathway.

- CoA + Acetoacetyl-CoA → 2 Acetyl-CoA in the cytosol. Acetyl-CoA:acetyl-CoA C-acetyltransferase (EC 2.3.1.16, 2.3.1.9), no gene assigned.
- FADH2 + (2E)-Hexadecenoyl-CoA → FAD + Palmitoyl-CoA in the cytosol. Palmitoyl-CoA:oxygen 2-oxidoreductase (EC 1.3.3.6, 1.3.99.3, 1.3.99.13, 1.3.99.-), no gene assigned.
- (S)-3-Hydroxybutyryl-CoA ⇌ H2O + Crotonyl-CoA in the cytosol. (S)-3-Hydroxybutanoyl-CoA hydro-lyase (EC 4.2.1.17), no gene assigned.
- Crotonyl-CoA + FADH2 → FAD + Butyryl-CoA in the cytosol. Butanoyl-CoA:oxygen 2-oxidoreductase (EC 1.3.3.6, 1.3.99.2, 1.3.99.3, 1.3.99.-), no gene assigned.
- FADH2 + (2E)-Octenoyl-CoA → FAD + Octanoyl-CoA in the cytosol. Octanoyl-CoA:oxygen 2-oxidoreductase (EC 1.3.3.6, 1.3.99.3, 1.3.99.13, 1.3.99.-), no gene assigned.
- FADH2 + (2E)-Dodecenoyl-CoA → FAD + Lauroyl-CoA in the cytosol. Lauroyl-CoA:(acceptor) 2,3-oxidoreductase (EC 1.3.3.6, 1.3.99.3, 1.3.99.13, 1.3.99.-), no gene assigned.
- FADH2 + (2E)-Tetradecenoyl-CoA → FAD + Myristoyl-CoA in the cytosol. Tetradecanoyl-CoA:(acceptor) 2,3-oxidoreductase (EC 1.3.3.6, 1.3.99.3, 1.3.99.13, 1.3.99.-), no gene assigned.
- FADH2 + (2E)-Hexenoyl-CoA → FAD + Hexanoyl-CoA in the cytosol. Hexanoyl-CoA:(acceptor) 2,3-oxidoreductase (EC 1.3.3.6, 1.3.99.2, 1.3.99.3, 1.3.99.13, 1.3.99.-), no gene assigned.
- FADH2 + (2E)-Decenoyl-CoA → FAD + Decanoyl-CoA in the cytosol. Decanoyl-CoA:(acceptor) 2,3-oxidoreductase (EC 1.3.3.6, 1.3.99.3, 1.3.99.13, 1.3.99.-), no gene assigned.
- NADH + H+ + RCHO → NAD + 1-Alcohol in the cytosol. primary_alcohol:NAD+ oxidoreductase (EC 1.1.1.1, 1.1.1.71), no gene assigned.
- NAD + Reduced rubredoxin ⇌ NADH + H+ + Oxidized rubredoxin in the cytosol. Rubredoxin:NAD+ oxidoreductase (EC 1.18.1.1, 1.18.1.4), no gene assigned.